Alanine and Aspartate Metabolism in Anaerosalibacter massiliensis
Subsystem of EMBL GEMs Anaerosalibacter massiliensis, a genome-scale metabolic model of Anaerosalibacter massiliensis. It holds 5 reactions and 8 genes.
The model file names no subsystems; reactions are grouped by the subsystem or pathway that their identifiers have in BiGG, VMH, KEGG or MetaCyc, so a group may be only a fragment of its pathway.

1. Alanine racemase, EC 5.1.1.1
   L-Alanine ⇌ D-Alanine  (cytosol)
   Genes: WP_042680902.1 or WP_042681540.1

2. L-alanine transaminase, EC 2.6.1.2
   2-Oxoglutarate + L-Alanine ⇌ L-Glutamate + Pyruvate  (cytosol)
   Genes: WP_042681892.1

3. Aspartate transaminase, EC 2.6.1.1
   2-Oxoglutarate + L-Aspartate ⇌ L-Glutamate + Oxaloacetate  (cytosol)
   Genes: WP_042679087.1 or WP_042681840.1 or WP_042681892.1

4. L-asparaginase, EC 3.5.1.38
   L-Asparagine + H2O → L-Aspartate + Ammonium  (cytosol)
   Genes: WP_081915170.1 or WP_097668030.1

5. Asparagine synthetase, EC 6.3.1.1
   L-Aspartate + ATP + Ammonium → AMP + L-Asparagine + H+ + Diphosphate  (cytosol)
   Genes: WP_042682338.1

Genes: WP_042680902.1, WP_042681540.1, WP_042681892.1, WP_081915170.1, WP_097668030.1, WP_042682338.1, WP_042679087.1, WP_042681840.1